Nitrogen metabolism in an organism or community that the file does not name
Subsystem of ModelinRefCondition_hpyr (SystemsBioinformatics/cbmpy), a genome-scale metabolic model of an organism or community that the file does not name. It holds 5 reactions.
The model file names no subsystems; reactions are grouped by the subsystem or pathway that their identifiers have in BiGG, VMH, KEGG or MetaCyc, so a group may be only a fragment of its pathway.

1. ferredoxin-nitrate reductase, EC 1.7.7.2
   2 H+ + 2 Reduced ferredoxin + Nitrate => H2O + 2 Oxidized ferredoxin + Nitric acid  (cytosol)

2. Ferredoxin-Nitrite Reductase, EC 1.7.7.1
   8 H+ + 6 Reduced ferredoxin + Nitric acid => 2 H2O + Ammonium + 6 Oxidized ferredoxin  (cytosol)

3. Cyanate aminohydrolase, EC 4.2.1.104
   3 H+ + Bicarbonate + Cyanate => 2 CO2 + Ammonium  (cytosol)

4. L-glutamate_ferredoxin oxidoreductase, EC 1.4.7.1
   2 H+ + 2-Oxoglutarate + L-Glutamine + 2 Reduced ferredoxin => 2 L-Glutamate + 2 Oxidized ferredoxin  (cytosol)

5. glycine cleavage system, cytosol, EC 1.4.4.2, 1.8.1.4, 2.1.2.10
   Nicotinamide adenine dinucleotide - reduced + CO2 + Ammonium + 5,10-Methylenetetrahydrofolate => Nicotinamide adenine dinucleotide + 5,6,7,8-Tetrahydrofolate + Glycine  (cytosol)